Terpenoid backbone biosynthesis in Thermobacillus composti KWC4
Subsystem of KBase model GCF_000227705.2, a genome-scale metabolic model of Thermobacillus composti KWC4. It holds 12 reactions and 8 genes.
The model file names no subsystems; reactions are grouped by the subsystem or pathway that their identifiers have in BiGG, VMH, KEGG or MetaCyc, so a group may be only a fragment of its pathway.

reaction | equation | compartment | EC | gene rule | PMID
rxn04996_c0: dimethyallyl diphosphate:NADP+ oxidoreductase | NADPH + H+ + 1-Hydroxy-2-methyl-2-butenyl 4-diphosphate => H2O + NADP + DMAPP | cytosol | 1.17.1.2 | THECO_RS13105 | -
rxn01213_c0: Dimethylallyl-diphosphate:isopentenyl-diphosphate | Isopentenyldiphosphate + DMAPP => PPi + H+ + Geranyldiphosphate | cytosol | 2.5.1.1 | THECO_RS09585 | -
rxn01466_c0: Geranyl-diphosphate:isopentenyl-diphosphate geranyltrans-transferase | Isopentenyldiphosphate + Geranyldiphosphate => PPi + H+ + Farnesyldiphosphate | cytosol | 2.5.1.10 | THECO_RS09585 | -
rxn01486_c0: trans,trans-Farnesyl-diphosphate:isopentenyl-diphosphate farnesyltranstransferase | Isopentenyldiphosphate + Farnesyldiphosphate => PPi + H+ + Geranylgeranyl diphosphate | cytosol | 2.5.1.29 | THECO_RS09055 or THECO_RS09080 | -
rxn09345_c0: Undecaprenyl diphosphate synthase | 8 Isopentenyldiphosphate + Farnesyldiphosphate <=> 8 PPi + 8 H+ + Bactoprenyl diphosphate | cytosol | 2.5.1.31 | THECO_RS10065 | -
rxn03958_c0: 1-Deoxy-D-xylulose-5-phosphate isomeroreductase | NADP + 2-C-methyl-D-erythritol4-phosphate <=> NADPH + H+ + 1-deoxy-D-xylulose5-phosphate | cytosol | 1.1.1.267 | THECO_RS10055 | -
rxn08352_c0: 1-hydroxy-2-methyl-2-(E)-butenyl 4-diphosphate reductase (dmpp) | NADH + H+ + 1-Hydroxy-2-methyl-2-butenyl 4-diphosphate => H2O + NAD + DMAPP | cytosol | 1.17.1.2 | THECO_RS13105 | -
rxn08756_c0: isopentenyl-diphosphate:NAD+ oxidoreductase | NADH + H+ + 1-Hydroxy-2-methyl-2-butenyl 4-diphosphate => H2O + NAD + Isopentenyldiphosphate | cytosol | 1.17.1.2 | THECO_RS13105 | -
rxn04113_c0: isopentenyl-diphosphate:NAD(P)+ oxidoreductase | NADPH + H+ + 1-Hydroxy-2-methyl-2-butenyl 4-diphosphate => H2O + NADP + Isopentenyldiphosphate | cytosol | 1.17.1.2 | THECO_RS13105 | -
rxn03907_c0: CTP: 2-C-Methyl-D-erythritol 4-phosphate cytidylyltransferase | CTP + 2-C-methyl-D-erythritol4-phosphate => PPi + 4--cytidine5-diphospho-2-C-methyl-D-erythritol | cytosol | 2.7.7.60 | - | -
rxn03908_c0: ATP:4-(Cytidine 5'-diphospho)-2-C-methyl-D-erythritol 2-phosphotransferase | ATP + 4--cytidine5-diphospho-2-C-methyl-D-erythritol <=> ADP + H+ + 2-phospho-4--cytidine5-diphospho-2-C-methyl-D-erythritol | cytosol | 2.7.1.148 | THECO_RS18110 | -
rxn03910_c0: 2-Phospho-4-(cytidine 5'-diphospho)-2-C-methyl-D-erythritol CMP-lyase (cyclizing) | 2-phospho-4--cytidine5-diphospho-2-C-methyl-D-erythritol <=> CMP + 2-C-methyl-D-erythritol2-4-cyclodiphosphate | cytosol | 4.6.1.12 | THECO_RS01190 | -